Organism: Bos taurus
Category: Metabolic

## Summary
A triglyceride (TG, triacylglycerol, TAG, or triacylglyceride) is an ester derived from glycerol and three fatty acids. Triglycerides are the main constituents of body fat in humans and other animals, as well as vegetable fat. They are also present in the blood to enable the bidirectional transference of adipose fat and blood glucose from the liver, and are a major component of human skin oils (Wikipedia). De novo biosynthesis of triglycerides is also known as the phosphatidic acid pathway, and it is mainly associated with the liver and adipose tissue. All membrane-localized enzymes are coloured dark green in the image. First, dihydroxyacetone phosphate (or glycerone phosphate) from glycolysis is used by the cytosolic enzyme glycerol-3-phosphate dehydrogenase [NAD(+)] to synthesize sn-glycerol 3-phosphate. Second, the mitochondrial outer membrane enzyme glycerol-3-phosphate acyltransferase esterifies an acyl-group to the sn-1 position of sn-glycerol 3-phosphate to form 1-acyl-sn-glycerol 3-phosphate (lysophosphatidic acid or LPA). The next three steps are localized to the endoplasmic reticulum membrane. The enzyme 1-acyl-sn-glycerol-3-phosphate acyltransferase converts LPA into phosphatidic acid (1,2-diacyl-sn-glycerol 3-phosphate) by esterifying an acyl-group to the sn-2 position of the glycerol backbone. Next, magnesium-dependent phosphatidate phosphatase catalyzes the conversion of phosphatidic acid into diacylglycerol. Last, the enzyme diacylglycerol O-acyltransferase synthesizes triacylglycerol from diacylglycerol and a fatty acyl-CoA.

## Reactions and transport
1. NADH + Dihydroxyacetone phosphate + Hydrogen Ion => NAD + Glycerol 3-phosphate; enzyme: Glycerol-3-phosphate dehydrogenase [NAD(+)], cytoplasmic (GPD1)
2. gamma-Linolenoyl-CoA + Glycerol 3-phosphate => Coenzyme A + LPA(18:3(6Z,9Z,12Z)/0:0); enzyme: Dihydroxyacetone phosphate acyltransferase (GNPAT)
3. Transport: LPA(18:3(6Z,9Z,12Z)/0:0) [Mitochondrial Outer Membrane] => LPA(18:3(6Z,9Z,12Z)/0:0) [Endoplasmic Reticulum Membrane]
4. Eicosanoyl-CoA + LPA(18:3(6Z,9Z,12Z)/0:0) => Coenzyme A + PA(18:3(6Z,9Z,12Z)/20:0); enzyme: 1-acyl-sn-glycerol-3-phosphate acyltransferase alpha (AGPAT1)
5. Water + PA(18:3(6Z,9Z,12Z)/20:0) => DG(18:3(6Z,9Z,12Z)/20:0/0:0) + Phosphate; enzyme: Lipin 1 (LPIN1)
6. DG(18:3(6Z,9Z,12Z)/20:0/0:0) + Meadoyl-CoA => Coenzyme A + TG(18:3(6Z,9Z,12Z)/20:0/20:3(5Z,8Z,11Z)); enzyme: Diacylglycerol O-acyltransferase 1 (DGAT1)

## Linked pathways
Glycolysis via Dihydroxyacetone phosphate

## Proteins
Glycerol-3-phosphate dehydrogenase [NAD(+)], cytoplasmic (GPD1, Q5EA88); Dihydroxyacetone phosphate acyltransferase (GNPAT, A4IF87); Lipin 1 (LPIN1, E1BPE8); Diacylglycerol O-acyltransferase 1 (DGAT1, Q8MK44); 1-acyl-sn-glycerol-3-phosphate acyltransferase alpha (AGPAT1, Q95JH2)

## Metabolites
Coenzyme A; DG(18:3(6Z,9Z,12Z)/20:0/0:0); Dihydroxyacetone phosphate; Eicosanoyl-CoA; Glycerol 3-phosphate; Hydrogen Ion; LPA(18:3(6Z,9Z,12Z)/0:0); Meadoyl-CoA; NAD; NADH; PA(18:3(6Z,9Z,12Z)/20:0); Phosphate; TG(18:3(6Z,9Z,12Z)/20:0/20:3(5Z,8Z,11Z)); Water; gamma-Linolenoyl-CoA

Pathway: De Novo Triacylglycerol Biosynthesis TG(18:3(6Z,9Z,12Z)/20:0/20:3(5Z,8Z,11Z)) (SMP0075671, PW076687)